Carnitine shuttle (mitochondrial) in an organism or community that the file does not name
Subsystem of RECON4_modified (SysBioChalmers/EnzymeConstrained_humanModels), a genome-scale metabolic model of an organism or community that the file does not name. It holds 112 reactions and 8 genes.

reaction | equation | compartment | EC | gene rule | PMID
HMR_0161 | CoA + O-butanoylcarnitine <=> butyryl-CoA + L-carnitine | mitochondria | 2.3.1.7 | CRAT or CPT2 | -
HMR_0160 | L-carnitine [cytosol] + O-butanoylcarnitine [mitochondria] <=> L-carnitine [mitochondria] + O-butanoylcarnitine [cytosol] | several | - | SLC25A20 | -
HMR_0162 | L-carnitine [mitochondria] + L-octanoylcarnitine [cytosol] <=> L-carnitine [cytosol] + L-octanoylcarnitine [mitochondria] | several | - | SLC25A20 | -
HMR_2596 | L-carnitine [cytosol] + O-propanoylcarnitine [mitochondria] <=> L-carnitine [mitochondria] + O-propanoylcarnitine [cytosol] | several | - | SLC25A20 or SLC25A29 | -
HMR_0163 | CoA + L-octanoylcarnitine <=> L-carnitine + octanoyl-CoA | mitochondria | 2.3.1.137 | CROT | -
HMR_2592 | L-carnitine [mitochondria] + O-acetylcarnitine [cytosol] => L-carnitine [cytosol] + O-acetylcarnitine [mitochondria] | several | - | SLC25A20 or SLC25A29 | -
HMR 2603 | dodecanoylcarnitine [mitochondria] + L-carnitine [cytosol] <=> dodecanoylcarnitine [cytosol] + L-carnitine [mitochondria] | several | - | SLC22A9 or SLC22A1 or SLC25A20 or SLC25A29 or SLC22A4 | -
HMR_2593 | CoA + O-acetylcarnitine <=> acetyl-CoA + L-carnitine | mitochondria | 2.3.1.7 | CRAT or CPT2 | -
HMR_2598 | CoA + O-propanoylcarnitine <=> L-carnitine + propanoyl-CoA | mitochondria | 2.3.1.7 | CRAT or CPT2 | -
HMR_2600 | L-carnitine [mitochondria] + malonyl-carnitin [cytosol] => L-carnitine [cytosol] + malonyl-carnitin [mitochondria] | several | - | SLC22A9 or SLC22A1 or SLC25A20 or SLC25A29 or SLC22A4 | -
HMR_2606 | L-carnitine [cytosol] + tridecanoylcarnitine [mitochondria] <=> L-carnitine [mitochondria] + tridecanoylcarnitine [cytosol] | several | - | SLC22A9 or SLC22A1 or SLC25A20 or SLC25A29 or SLC22A4 | -
HMR_2601 | CoA + malonyl-carnitin <=> L-carnitine + malonyl-CoA | mitochondria | 2.3.1.7 | CRAT or CPT2 | -
Carnitine O-Acetyltransferase | CoA + dodecanoylcarnitine <=> lauroyl-CoA + L-carnitine | mitochondria | 2.3.1.7 | CRAT or CPT2 | -
HMR_2607 | CoA + tridecanoylcarnitine <=> L-carnitine + tridecanoyl-CoA | mitochondria | 2.3.1.7 | CRAT or CPT2 | -
HMR 2609 | L-carnitine [cytosol] + tetradecanoylcarnitine [mitochondria] <=> L-carnitine [mitochondria] + tetradecanoylcarnitine [cytosol] | several | - | SLC22A9 or SLC22A1 or SLC25A20 or SLC25A29 or SLC22A4 | -
Carnitine O-Acetyltransferase | CoA + tetradecanoylcarnitine <=> L-carnitine + myristoyl-CoA | mitochondria | 2.3.1.7 | CRAT or CPT2 | -
HMR_2612 | L-carnitine [cytosol] + tetradecenoylcarnitine(5) [mitochondria] <=> L-carnitine [mitochondria] + tetradecenoylcarnitine(5) [cytosol] | several | - | SLC22A9 or SLC22A1 or SLC25A20 or SLC25A29 or SLC22A4 | -
Carnitine O-Acetyltransferase | (9E)-tetradecenoyl-CoA + L-carnitine <=> CoA + tetradecenoylcarnitine(5) | mitochondria | 2.3.1.7 | CRAT or CPT2 | -
HMR_2616 | L-carnitine [cytosol] + tetradecenoylcarnitine(7) [mitochondria] <=> L-carnitine [mitochondria] + tetradecenoylcarnitine(7) [cytosol] | several | - | SLC22A9 or SLC22A1 or SLC25A20 or SLC25A29 or SLC22A4 | -
HMR_2618 | (7Z)-tetradecenoyl-CoA + L-carnitine <=> CoA + tetradecenoylcarnitine(7) | mitochondria | 2.3.1.7 | CRAT or CPT2 | -
HMR 2621 | L-carnitine [cytosol] + tetradecenoylcarnitine(9) [mitochondria] <=> L-carnitine [mitochondria] + tetradecenoylcarnitine(9) [cytosol] | several | - | SLC22A9 or SLC22A1 or SLC25A20 or SLC25A29 or SLC22A4 | -
Carnitine O-Acetyltransferase | 5-tetradecenoyl-CoA + L-carnitine <=> CoA + tetradecenoylcarnitine(9) | mitochondria | 2.3.1.7 | CRAT or CPT2 | -
HMR 2624 | L-carnitine [cytosol] + pentadecanoylcarnitine [mitochondria] <=> L-carnitine [mitochondria] + pentadecanoylcarnitine [cytosol] | several | - | SLC22A9 or SLC22A1 or SLC25A20 or SLC25A29 or SLC22A4 | -
HMR_2625 | CoA + pentadecanoylcarnitine <=> L-carnitine + pentadecanoyl-CoA | mitochondria | 2.3.1.7 | CRAT or CPT2 | -
HMR_2629 | L-carnitine [cytosol] + L-palmitoylcarnitine [mitochondria] <=> L-carnitine [mitochondria] + L-palmitoylcarnitine [cytosol] | several | - | SLC22A9 or SLC22A1 or SLC25A20 or SLC25A29 or SLC22A4 | -
HMR_2630 | CoA + L-palmitoylcarnitine <=> L-carnitine + palmitoyl-CoA | mitochondria | 2.3.1.7 | CRAT or CPT2 | -
HMR 2634 | hexadecenoylcarnitine(9) [mitochondria] + L-carnitine [cytosol] <=> hexadecenoylcarnitine(9) [cytosol] + L-carnitine [mitochondria] | several | - | SLC22A9 or SLC22A1 or SLC25A20 or SLC25A29 or SLC22A4 | -
Carnitine O-Acetyltransferase | 7-hexadecenoyl-CoA + L-carnitine <=> CoA + hexadecenoylcarnitine(9) | mitochondria | 2.3.1.7 | CRAT or CPT2 | -
HMR_2638 | L-carnitine [cytosol] + palmitoleoyl-carnitine [mitochondria] <=> L-carnitine [mitochondria] + palmitoleoyl-carnitine [cytosol] | several | - | SLC22A9 or SLC22A1 or SLC25A20 or SLC25A29 or SLC22A4 | -
HMR_2640 | CoA + palmitoleoyl-carnitine <=> L-carnitine + palmitoleoyl-CoA | mitochondria | 2.3.1.7 | CRAT or CPT2 | -
HMR 2644 | heptadecanoylcarnitine [mitochondria] + L-carnitine [cytosol] <=> heptadecanoylcarnitine [cytosol] + L-carnitine [mitochondria] | several | - | SLC22A9 or SLC22A1 or SLC25A20 or SLC25A29 or SLC22A4 | -
HMR_2646 | CoA + heptadecanoylcarnitine <=> heptadecanoyl-CoA + L-carnitine | mitochondria | 2.3.1.7 | CRAT or CPT2 | -
HMR 2649 | heptadecenoylcarnitine(7) [mitochondria] + L-carnitine [cytosol] <=> heptadecenoylcarnitine(7) [cytosol] + L-carnitine [mitochondria] | several | - | SLC22A9 or SLC22A1 or SLC25A20 or SLC25A29 or SLC22A4 | -
Carnitine O-Acetyltransferase | (10Z)-heptadecenoyl-CoA + L-carnitine <=> CoA + heptadecenoylcarnitine(7) | mitochondria | 2.3.1.7 | CRAT or CPT2 | -
HMR 2652 | heptadecenoylcarnitine(8) [mitochondria] + L-carnitine [cytosol] <=> heptadecenoylcarnitine(8) [cytosol] + L-carnitine [mitochondria] | several | - | SLC22A9 or SLC22A1 or SLC25A20 or SLC25A29 or SLC22A4 | -
Carnitine O-Acetyltransferase | 9-heptadecenoyl-CoA + L-carnitine <=> CoA + heptadecenoylcarnitine(8) | mitochondria | 2.3.1.7 | CRAT or CPT2 | -
HMR_2655 | L-carnitine [cytosol] + stearoylcarnitine [mitochondria] <=> L-carnitine [mitochondria] + stearoylcarnitine [cytosol] | several | - | SLC22A9 or SLC22A1 or SLC25A20 or SLC25A29 or SLC22A4 | -
HMR_2656 | CoA + stearoylcarnitine <=> L-carnitine + stearoyl-CoA | mitochondria | 2.3.1.7 | CRAT or CPT2 | -
HMR_2658 | L-carnitine [cytosol] + octadecenoylcarnitine(5) [mitochondria] <=> L-carnitine [mitochondria] + octadecenoylcarnitine(5) [cytosol] | several | - | SLC22A9 or SLC22A1 or SLC25A20 or SLC25A29 or SLC22A4 | -
Carnitine O-Acetyltransferase | (13Z)-octadecenoyl-CoA + L-carnitine <=> CoA + octadecenoylcarnitine(5) | mitochondria | 2.3.1.7 | CRAT or CPT2 | -
HMR 2661 | L-carnitine [cytosol] + octadecenoylcarnitine(7) [mitochondria] <=> L-carnitine [mitochondria] + octadecenoylcarnitine(7) [cytosol] | several | - | SLC22A9 or SLC22A1 or SLC25A20 or SLC25A29 or SLC22A4 | -
HMR_2662 | CoA + octadecenoylcarnitine(7) <=> cis-vaccenoyl-CoA + L-carnitine | mitochondria | 2.3.1.7 | CRAT or CPT2 | -
HMR_2664 | L-carnitine [cytosol] + L-oleoylcarnitine [mitochondria] <=> L-carnitine [mitochondria] + L-oleoylcarnitine [cytosol] | several | - | SLC22A9 or SLC22A1 or SLC25A20 or SLC25A29 or SLC22A4 | -
HMR_2665 | CoA + L-oleoylcarnitine <=> L-carnitine + oleoyl-CoA | mitochondria | 2.3.1.7 | CRAT or CPT2 | -
HMR 2667 | (9E)-octadecenoylcarnitine [cytosol] + L-carnitine [mitochondria] <=> (9E)-octadecenoylcarnitine [mitochondria] + L-carnitine [cytosol] | several | - | SLC22A9 or SLC22A1 or SLC25A20 or SLC25A29 or SLC22A4 | -
Carnitine O-Acetyltransferase | (9E)-octadecenoyl-CoA + L-carnitine <=> (9E)-octadecenoylcarnitine + CoA | mitochondria | 2.3.1.7 | CRAT or CPT2 | -
HMR 2670 | L-carnitine [cytosol] + octadecenoylcarnitine(11) [mitochondria] <=> L-carnitine [mitochondria] + octadecenoylcarnitine(11) [cytosol] | several | - | SLC22A9 or SLC22A1 or SLC25A20 or SLC25A29 or SLC22A4 | -
Carnitine O-Acetyltransferase | (7Z)-octadecenoyl-CoA + L-carnitine <=> CoA + octadecenoylcarnitine(11) | mitochondria | 2.3.1.7 | CRAT or CPT2 | -
HMR 2673 | (6Z,9Z)-octadecadienoylcarnitine [cytosol] + L-carnitine [mitochondria] <=> (6Z,9Z)-octadecadienoylcarnitine [mitochondria] + L-carnitine [cytosol] | several | - | SLC22A9 or SLC22A1 or SLC25A20 or SLC25A29 or SLC22A4 | -
HMR_2674 | (6Z,9Z)-octadecadienoyl-CoA + L-carnitine <=> (6Z,9Z)-octadecadienoylcarnitine + CoA | mitochondria | 2.3.1.7 | CRAT or CPT2 | -
HMR 2676 | L-carnitine [cytosol] + nonadecanoylcarnitine [mitochondria] <=> L-carnitine [mitochondria] + nonadecanoylcarnitine [cytosol] | several | - | SLC22A9 or SLC22A1 or SLC25A20 or SLC25A29 or SLC22A4 | -
Carnitine O-Acetyltransferase | CoA + nonadecanoylcarnitine <=> L-carnitine + nonadecanoyl-CoA | mitochondria | 2.3.1.7 | CRAT or CPT2 | -
HMR 2679 | eicosanoylcarnitine [mitochondria] + L-carnitine [cytosol] <=> eicosanoylcarnitine [cytosol] + L-carnitine [mitochondria] | several | - | SLC22A9 or SLC22A1 or SLC25A20 or SLC25A29 or SLC22A4 | -
HMR_2680 | CoA + eicosanoylcarnitine <=> eicosanoyl-CoA + L-carnitine | mitochondria | 2.3.1.7 | CRAT or CPT2 | -
HMR 2682 | eicosenoylcarnitine(7) [mitochondria] + L-carnitine [cytosol] <=> eicosenoylcarnitine(7) [cytosol] + L-carnitine [mitochondria] | several | - | SLC22A9 or SLC22A1 or SLC25A20 or SLC25A29 or SLC22A4 | -
Carnitine O-Acetyltransferase | (13Z)-eicosenoyl-CoA + L-carnitine <=> CoA + eicosenoylcarnitine(7) | mitochondria | 2.3.1.7 | CRAT or CPT2 | -
HMR 2685 | eicosenoylcarnitine(9) [mitochondria] + L-carnitine [cytosol] <=> eicosenoylcarnitine(9) [cytosol] + L-carnitine [mitochondria] | several | - | SLC22A9 or SLC22A1 or SLC25A20 or SLC25A29 or SLC22A4 | -
Carnitine O-Acetyltransferase | (11Z)-eicosenoyl-CoA + L-carnitine <=> CoA + eicosenoylcarnitine(9) | mitochondria | 2.3.1.7 | CRAT or CPT2 | -
HMR 2688 | eicosenoylcarnitine(11) [mitochondria] + L-carnitine [cytosol] <=> eicosenoylcarnitine(11) [cytosol] + L-carnitine [mitochondria] | several | - | SLC22A9 or SLC22A1 or SLC25A20 or SLC25A29 or SLC22A4 | -
Carnitine O-Acetyltransferase | 9-eicosenoyl-CoA + L-carnitine <=> CoA + eicosenoylcarnitine(11) | mitochondria | 2.3.1.7 | CRAT or CPT2 | -
HMR 2691 | (8Z,11Z)-eicosadienoylcarnitine [cytosol] + L-carnitine [mitochondria] <=> (8Z,11Z)-eicosadienoylcarnitine [mitochondria] + L-carnitine [cytosol] | several | - | SLC22A9 or SLC22A1 or SLC25A20 or SLC25A29 or SLC22A4 | -
Carnitine O-Acetyltransferase | (8Z,11Z)-eicosadienoyl-CoA + L-carnitine <=> (8Z,11Z)-eicosadienoylcarnitine + CoA | mitochondria | 2.3.1.7 | CRAT or CPT2 | -
HMR 2695 | (5Z,8Z,11Z)-eicosatrienoylcarnitine [cytosol] + L-carnitine [mitochondria] <=> (5Z,8Z,11Z)-eicosatrienoylcarnitine [mitochondria] + L-carnitine [cytosol] | several | - | SLC22A9 or SLC22A1 or SLC25A20 or SLC25A29 or SLC22A4 | -
Carnitine O-Acetyltransferase | (5Z,8Z,11Z)-eicosatrienoyl-CoA + L-carnitine <=> (5Z,8Z,11Z)-eicosatrienoylcarnitine + CoA | mitochondria | 2.3.1.7 | CRAT or CPT2 | -
HMR 2700 | heneicosanoylcarnitine [mitochondria] + L-carnitine [cytosol] <=> heneicosanoylcarnitine [cytosol] + L-carnitine [mitochondria] | several | - | SLC22A9 or SLC22A1 or SLC25A20 or SLC25A29 or SLC22A4 | -
Carnitine O-Acetyltransferase | CoA + heneicosanoylcarnitine <=> heneicosanoyl-CoA + L-carnitine | mitochondria | 2.3.1.7 | CRAT or CPT2 | -
HMR 2703 | docosanoylcarnitine [mitochondria] + L-carnitine [cytosol] <=> docosanoylcarnitine [cytosol] + L-carnitine [mitochondria] | several | - | SLC22A9 or SLC22A1 or SLC25A20 or SLC25A29 or SLC22A4 | -
Carnitine O-Acetyltransferase | CoA + docosanoylcarnitine <=> docosanoyl-CoA + L-carnitine | mitochondria | 2.3.1.7 | CRAT or CPT2 | -
HMR 2706 | docosenoylcarnitine [mitochondria] + L-carnitine [cytosol] <=> docosenoylcarnitine [cytosol] + L-carnitine [mitochondria] | several | - | SLC22A9 or SLC22A1 or SLC25A20 or SLC25A29 or SLC22A4 | -
Carnitine O-Acetyltransferase | (13Z)-docosenoyl-CoA + L-carnitine <=> CoA + docosenoylcarnitine | mitochondria | 2.3.1.7 | CRAT or CPT2 | -
HMR 2709 | docosenoylcarnitine(11) [mitochondria] + L-carnitine [cytosol] <=> docosenoylcarnitine(11) [cytosol] + L-carnitine [mitochondria] | several | - | SLC22A9 or SLC22A1 or SLC25A20 or SLC25A29 or SLC22A4 | -
Carnitine O-Acetyltransferase | (11Z)-docosenoyl-CoA + L-carnitine <=> CoA + docosenoylcarnitine(11) | mitochondria | 2.3.1.7 | CRAT or CPT2 | -
HMR 2712 | L-carnitine [cytosol] + octadecatrienoylcarnitine [mitochondria] <=> L-carnitine [mitochondria] + octadecatrienoylcarnitine [cytosol] | several | - | SLC22A9 or SLC22A1 or SLC25A20 or SLC25A29 or SLC22A4 | -
Carnitine O-Acetyltransferase | CoA + octadecatrienoylcarnitine <=> L-carnitine + linolenoyl-CoA | mitochondria | 2.3.1.7 | CRAT or CPT2 | -
HMR 2715 | (6Z,9Z,12Z,15Z)-octadecatetraenoylcarnitine [cytosol] + L-carnitine [mitochondria] <=> (6Z,9Z,12Z,15Z)-octadecatetraenoylcarnitine [mitochondria] + L-carnitine [cytosol] | several | - | SLC22A9 or SLC22A1 or SLC25A20 or SLC25A29 or SLC22A4 | -
HMR_2716 | (6Z,9Z,12Z,15Z)-octadecatetraenoyl-CoA + L-carnitine <=> (6Z,9Z,12Z,15Z)-octadecatetraenoylcarnitine + CoA | mitochondria | 2.3.1.7 | CRAT or CPT2 | -
HMR 2718 | (8Z,11Z,14Z,17Z)-eicosatetraenoylcarnitine [cytosol] + L-carnitine [mitochondria] <=> (8Z,11Z,14Z,17Z)-eicosatetraenoylcarnitine [mitochondria] + L-carnitine [cytosol] | several | - | SLC22A9 or SLC22A1 or SLC25A20 or SLC25A29 or SLC22A4 | -
HMR_2719 | (8Z,11Z,14Z,17Z)-eicosatetraenoyl-CoA + L-carnitine <=> (8Z,11Z,14Z,17Z)-eicosatetraenoylcarnitine + CoA | mitochondria | 2.3.1.7 | CRAT or CPT2 | -
HMR 2722 | (5Z,8Z,11Z,14Z,17Z)-eicosapentaenoylcarnitine [cytosol] + L-carnitine [mitochondria] <=> (5Z,8Z,11Z,14Z,17Z)-eicosapentaenoylcarnitine [mitochondria] + L-carnitine [cytosol] | several | - | SLC22A9 or SLC22A1 or SLC25A20 or SLC25A29 or SLC22A4 | -
HMR_2724 | (5Z,8Z,11Z,14Z,17Z)-eicosapentaenoyl-CoA + L-carnitine <=> (5Z,8Z,11Z,14Z,17Z)-eicosapentaenoylcarnitine + CoA | mitochondria | 2.3.1.7 | CRAT or CPT2 | -
HMR 2727 | (7Z,10Z,13Z,16Z,19Z)-docosapentaenoylcarnitine [cytosol] + L-carnitine [mitochondria] <=> (7Z,10Z,13Z,16Z,19Z)-docosapentaenoylcarnitine [mitochondria] + L-carnitine [cytosol] | several | - | SLC22A9 or SLC22A1 or SLC25A20 or SLC25A29 or SLC22A4 | -
HMR_2729 | (7Z,10Z,13Z,16Z,19Z)-docosapentaenoyl-CoA + L-carnitine <=> (7Z,10Z,13Z,16Z,19Z)-docosapentaenoylcarnitine + CoA | mitochondria | 2.3.1.7 | CRAT or CPT2 | -
HMR 2731 | docosahexaenoylcarnitine [mitochondria] + L-carnitine [cytosol] <=> docosahexaenoylcarnitine [cytosol] + L-carnitine [mitochondria] | several | - | SLC22A9 or SLC22A1 or SLC25A20 or SLC25A29 or SLC22A4 | -
HMR_2732 | (4Z,7Z,10Z,13Z,16Z,19Z)-docosahexaenoyl-CoA + L-carnitine <=> CoA + docosahexaenoylcarnitine | mitochondria | 2.3.1.7 | CRAT or CPT2 | -
HMR 2734 | (11Z,14Z,17Z)-eicosatrienoylcarnitine [cytosol] + L-carnitine [mitochondria] <=> (11Z,14Z,17Z)-eicosatrienoylcarnitine [mitochondria] + L-carnitine [cytosol] | several | - | SLC22A9 or SLC22A1 or SLC25A20 or SLC25A29 or SLC22A4 | -
Carnitine O-Acetyltransferase | (11Z,14Z,17Z)-eicosatrienoyl-CoA + L-carnitine <=> (11Z,14Z,17Z)-eicosatrienoylcarnitine + CoA | mitochondria | 2.3.1.7 | CRAT or CPT2 | -
HMR 2737 | 13,16,19-docosatrienoylcarnitine [cytosol] + L-carnitine [mitochondria] <=> 13,16,19-docosatrienoylcarnitine [mitochondria] + L-carnitine [cytosol] | several | - | SLC22A9 or SLC22A1 or SLC25A20 or SLC25A29 or SLC22A4 | -
Carnitine O-Acetyltransferase | 13,16,19-docosatrienoyl-CoA + L-carnitine <=> 13,16,19-docosatrienoylcarnitine + CoA | mitochondria | 2.3.1.7 | CRAT or CPT2 | -
HMR 2740 | 10,13,16,19-docosatetraenoylcarnitine [cytosol] + L-carnitine [mitochondria] <=> 10,13,16,19-docosatetraenoylcarnitine [mitochondria] + L-carnitine [cytosol] | several | - | SLC22A9 or SLC22A1 or SLC25A20 or SLC25A29 or SLC22A4 | -
Carnitine O-Acetyltransferase | 10,13,16,19-docosatetraenoyl-CoA + L-carnitine <=> 10,13,16,19-docosatetraenoylcarnitine + CoA | mitochondria | 2.3.1.7 | CRAT or CPT2 | -
HMR_2744 | L-carnitine [cytosol] + linoleic-carnitine [mitochondria] <=> L-carnitine [mitochondria] + linoleic-carnitine [cytosol] | several | - | SLC22A9 or SLC22A1 or SLC25A20 or SLC25A29 or SLC22A4 | -
HMR_2748 | gamma-linolenoylcarnitine [mitochondria] + L-carnitine [cytosol] <=> gamma-linolenoylcarnitine [cytosol] + L-carnitine [mitochondria] | several | - | SLC22A9 or SLC22A1 or SLC25A20 or SLC25A29 or SLC22A4 | -
HMR_2750 | CoA + gamma-linolenoylcarnitine <=> gamma-linolenoyl-CoA + L-carnitine | mitochondria | 2.3.1.7 | CRAT or CPT2 | -
HMR 2753 | eicosatrienoylcarnitine [mitochondria] + L-carnitine [cytosol] <=> eicosatrienoylcarnitine [cytosol] + L-carnitine [mitochondria] | several | - | SLC22A9 or SLC22A1 or SLC25A20 or SLC25A29 or SLC22A4 | -
HMR_2754 | CoA + eicosatrienoylcarnitine <=> dihomo-gamma-linolenoyl-CoA + L-carnitine | mitochondria | 2.3.1.7 | CRAT or CPT2 | -
HMR 2757 | arachidonyl-carnitine [mitochondria] + L-carnitine [cytosol] <=> arachidonyl-carnitine [cytosol] + L-carnitine [mitochondria] | several | - | SLC22A9 or SLC22A1 or SLC25A20 or SLC25A29 or SLC22A4 | -
HMR_2758 | arachidonyl-carnitine + CoA <=> arachidonyl-CoA + L-carnitine | mitochondria | 2.3.1.7 | CRAT or CPT2 | -
HMR 2760 | L-carnitine [cytosol] + ocosatetraenoylcarnitine [mitochondria] <=> L-carnitine [mitochondria] + ocosatetraenoylcarnitine [cytosol] | several | - | SLC22A9 or SLC22A1 or SLC25A20 or SLC25A29 or SLC22A4 | -
HMR_2761 | (7Z,10Z,13Z,16Z)-docosatetraenoyl-CoA + L-carnitine <=> CoA + ocosatetraenoylcarnitine | mitochondria | 2.3.1.7 | CRAT or CPT2 | -
HMR 2764 | (4Z,7Z,10Z,13Z,16Z)-docosapentaenoylcarnitine [cytosol] + L-carnitine [mitochondria] <=> (4Z,7Z,10Z,13Z,16Z)-docosapentaenoylcarnitine [mitochondria] + L-carnitine [cytosol] | several | - | SLC22A9 or SLC22A1 or SLC25A20 or SLC25A29 or SLC22A4 | -
HMR_2766 | (4Z,7Z,10Z,13Z,16Z)-docosapentaenoyl-CoA + L-carnitine <=> (4Z,7Z,10Z,13Z,16Z)-docosapentaenoylcarnitine + CoA | mitochondria | 2.3.1.7 | CRAT or CPT2 | -
HMR 2769 | eicosadienoylcarnitine [mitochondria] + L-carnitine [cytosol] <=> eicosadienoylcarnitine [cytosol] + L-carnitine [mitochondria] | several | - | SLC22A9 or SLC22A1 or SLC25A20 or SLC25A29 or SLC22A4 | -
Carnitine O-Acetyltransferase | (11Z,14Z)-eicosadienoyl-CoA + L-carnitine <=> CoA + eicosadienoylcarnitine | mitochondria | 2.3.1.7 | CRAT or CPT2 | -
HMR 2772 | (13Z,16Z)-docosadienoylcarnitine [cytosol] + L-carnitine [mitochondria] <=> (13Z,16Z)-docosadienoylcarnitine [mitochondria] + L-carnitine [cytosol] | several | - | SLC22A9 or SLC22A1 or SLC25A20 or SLC25A29 or SLC22A4 | -
Carnitine O-Acetyltransferase | (13Z,16Z)-docosadienoyl-CoA + L-carnitine <=> (13Z,16Z)-docosadienoylcarnitine + CoA | mitochondria | 2.3.1.7 | CRAT or CPT2 | -
HMR 2775 | 10,13,16-docosatrienoylcarnitine [cytosol] + L-carnitine [mitochondria] <=> 10,13,16-docosatrienoylcarnitine [mitochondria] + L-carnitine [cytosol] | several | - | SLC22A9 or SLC22A1 or SLC25A20 or SLC25A29 or SLC22A4 | -
Carnitine O-Acetyltransferase | 10,13,16-docosatrienoyl-CoA + L-carnitine <=> 10,13,16-docosatrienoylcarnitine + CoA | mitochondria | 2.3.1.7 | CRAT or CPT2 | -
HMR 3520 | 4,8-dimethylnonanoylcarnitine [cytosol] + L-carnitine [mitochondria] <=> 4,8-dimethylnonanoylcarnitine [mitochondria] + L-carnitine [cytosol] | several | - | - | -
HMR_3519 | 4(R),8-dimethyl-nonanoyl-CoA + L-carnitine <=> 4,8-dimethylnonanoylcarnitine + CoA | mitochondria | - | - | -
HMR 8418 | 2,6-dimethylheptanoyl-carnitine [cytosol] + L-carnitine [mitochondria] <=> 2,6-dimethylheptanoyl-carnitine [mitochondria] + L-carnitine [cytosol] | several | - | - | -
HMR_8417 | 2(S),6-dimethyl-heptanoyl-CoA + L-carnitine <=> 2,6-dimethylheptanoyl-carnitine + CoA | mitochondria | - | - | -
HMR_2745 | CoA + linoleic-carnitine => L-carnitine + linoleoyl-CoA | mitochondria | 2.3.1.7 | CRAT or CPT2 | -

Genes: SLC25A20, CRAT, CPT2, CROT, SLC25A29, SLC22A9, SLC22A1, SLC22A4